One subsystem of blankName (saracardoso/Metabolic_Models), a genome-scale metabolic model of Homo sapiens: 8 reactions and 7 genes.

1. MAR03027
   L-carnitine [cytosol] + malonyl-carnitin [peroxisome] <=> L-carnitine [peroxisome] + malonyl-carnitin [cytosol]
   Evidence: PMID 14598172, 18406340, 6361812, 8132483, 1735445, 1988962, 2351134, 2355017, 7892212

2. MAR03028, EC 2.3.1.21
   CoA + malonyl-carnitin <=> L-carnitine + malonyl-CoA  (peroxisome)
   Genes: CPT1A or CPT1C or CPT1B
   Evidence: PMID 1735445, 1988962, 2355017, 6361812, 7892212

3. MAR03030, EC 2.3.1.7
   CoA + O-acetylcarnitine <=> acetyl-CoA + L-carnitine  (peroxisome)
   Genes: CRAT
   Evidence: PMID 2351134, 12562770, 14598172, 2351134, 6361812, 8132483

4. MAR03033
   L-carnitine [cytosol] + L-octanoylcarnitine [peroxisome] <=> L-carnitine [peroxisome] + L-octanoylcarnitine [cytosol]
   Genes: SLC25A20 or SLC25A29
   Evidence: PMID 14598172, 18406340, 6361812, 8132483, 1735445, 1988962, 2351134, 2355017, 7892212

5. MAR03034, EC 2.3.1.137
   CoA + L-octanoylcarnitine <=> L-carnitine + octanoyl-CoA  (peroxisome)
   Genes: CROT
   Evidence: PMID 1735445, 1988962, 2355017, 6361812, 7892212

6. MAR03035
   L-carnitine [cytosol] + O-propanoylcarnitine [peroxisome] <=> L-carnitine [peroxisome] + O-propanoylcarnitine [cytosol]
   Genes: SLC25A20 or SLC25A29

7. MAR03037, EC 2.3.1.137
   CoA + O-propanoylcarnitine <=> L-carnitine + propanoyl-CoA  (peroxisome)
   Genes: CRAT
   Evidence: PMID 2351134, 12562770

8. MAR03029
   L-carnitine [cytosol] + O-acetylcarnitine [peroxisome] => L-carnitine [peroxisome] + O-acetylcarnitine [cytosol]
   Genes: CRAT
   Evidence: PMID 14598172, 1735445, 18406340, 1988962, 2351134, 2355017, 6361812, 7892212, 8132483 Closed in the default model.

Subsystem: Carnitine shuttle (peroxisomal)